One subsystem of CP073105 (sDiegoMart/coralme), a genome-scale metabolic model of an organism or community that the file does not name: 12 reactions and 19 genes.
The model file names no subsystems; reactions are grouped by the subsystem or pathway that their identifiers have in BiGG, VMH, KEGG or MetaCyc, so a group may be only a fragment of its pathway.

1. Agmatine deaminase, EC 3.5.3.12
   H2O + Agmatine => Ammonium + H+ + N-Carbamoylputrescine  (cytosol)
   Genes: G_PA14_03810 [KCX70_21995]
   Rhea 18037, 18038; KEGG R01416; MetaNetX MNXR95529

2. Allantoinase, EC 3.5.2.5
   H2O + Allantoin => H+ + Allantoate  (cytosol)
   Genes: G_PA14_44830 [KCX70_05650]
   Rhea 30819, 30821; MetaNetX MNXR95769

3. Carbamate kinase, EC 2.7.2.2
   ATP + Ammonium + CO2 <=> ADP + 2 H+ + Carbamoyl phosphate  (cytosol)
   Genes: G_PA14_68350 [KCX70_20475]
   Rhea 10152, 10153; KEGG R00150; MetaNetX MNXR96482

4. Carboxylic acid dissociation, EC 4.2.1.1
   H2O + CO2 <=> Carbonic acid  (cytosol)
   Genes: G_PA14_01240 [KCX70_01310]
   MetaNetX MNXR138493

5. Ureidoglycolate hydrolase, EC 3.5.1.116, 3.5.3.19, 4.3.2.3
   H2O + 2 H+ + (-)-Ureidoglycolate => 2 Ammonium + CO2 + Glyoxylate  (cytosol)
   Genes: G_PA14_44860 [KCX70_05635]
   Rhea 19809, 19810; KEGG R00469; MetaNetX MNXR105091

6. Nitrate reductase (Ubiquinol-8), EC 1.7.99.4
   Ubiquinol-8 [cytosol] + Nitrate [periplasm] => H2O [periplasm] + Ubiquinone-8 [cytosol] + Nitrite [periplasm]
   Genes: G_PA14_49210 [KCX70_14270] and G_PA14_49220 [PA14_49220] and G_PA14_49230 [KCX70_14275] and G_PA14_49250 [KCX70_14280] and G_PA14_49260 [KCX70_14285] and G_PA14_49270 [KCX70_14290]
   Rhea 29123, 29124; MetaNetX MNXR101987

7. Nitrate reductase (Ubiquinol-8), EC 1.7.99.4
   Ubiquinol-9 [cytosol] + Nitrate [periplasm] => H2O [periplasm] + Nitrite [periplasm] + Ubiquinone-9 [cytosol]
   Genes: G_PA14_49210 [KCX70_14270] and G_PA14_49220 [PA14_49220] and G_PA14_49230 [KCX70_14275] and G_PA14_49250 [KCX70_14280] and G_PA14_49260 [KCX70_14285] and G_PA14_49270 [KCX70_14290]
   Rhea 29123, 29124; MetaNetX MNXR101987

8. Nitrous oxide reductase (nadh), EC 1.7.99.6, 1.7.2.4
   2 Ferrocytochrome c [cytosol] + Nitrous oxide [periplasm] => H2O [periplasm] + 2 Ferricytochrome c [cytosol] + Nitrogen [periplasm]
   Genes: G_PA14_20200 [KCX70_04055] and G_PA14_20190 [KCX70_04060] and G_PA14_20180 [KCX70_04065] and G_PA14_20170 [KCX70_04070] and G_PA14_20150 [KCX70_04075] and G_PA14_06740 [KCX70_04165]
   MetaNetX MNXR101796

9. Ferredoxin-nitrate reductase, EC 1.7.7.2, 1.7.99.4
   2 H+ + Nitrate + 2 Ferredoxin oxided form 2Fe 2S => H2O + Nitrite + 2 Ferredoxin oxided form 2Fe 2S  (cytosol)
   Genes: G_PA14_41560 [KCX70_09335]
   KEGG R00791; MetaNetX MNXR101913

10. Nitrite reductase (NO forming)
   2 H+ + Ferrocytochrome c + Nitrite => H2O + Ferricytochrome c + Nitric oxide  (cytosol)

11. Nitric oxide dioxygenase, EC 1.14.12.17
   2 O2 + NADH + 2 Nitric oxide => H+ + NAD+ + 2 Nitrate  (cytosol)
   Genes: G_PA14_29640 [KCX70_16330]
   Rhea 19469, 19470; KEGG R05724; MetaNetX MNXR101996

12. Nitric oxide dioxygenase, EC 1.14.12.17
   2 O2 + NADPH + 2 Nitric oxide => H+ + NADP+ + 2 Nitrate  (cytosol)
   Genes: G_PA14_29640 [KCX70_16330]
   Rhea 19465, 19466; KEGG R05725; MetaNetX MNXR101997

Genes: G_PA14_03810, G_PA14_44830, G_PA14_68350, G_PA14_01240, G_PA14_44860, G_PA14_49210, G_PA14_49220, G_PA14_49230, G_PA14_49250, G_PA14_49260, G_PA14_49270, G_PA14_41560, G_PA14_29640, G_PA14_20200, G_PA14_20190, G_PA14_20180, G_PA14_20170, G_PA14_20150, G_PA14_06740

Subsystem: Nitrogen metabolism